Fatty acid synthesis in an organism or community that the file does not name
Subsystem of SRR9206319.asm1 (Gibbons-Lab/2021_microbiome_course_data), a genome-scale metabolic model of an organism or community that the file does not name. It holds 4 reactions and 7 genes.
The model file names no subsystems; reactions are grouped by the subsystem or pathway that their identifiers have in BiGG, VMH, KEGG or MetaCyc, so a group may be only a fragment of its pathway.

reaction | equation | compartment | EC | gene rule | PMID
Fatty acid biosynthesis (n-C14:1) | Dodecanoyl-ACP (n-C12:0ACP) + 2 H+ + Malonyl-[acyl-carrier protein] + NADPH -> Acyl carrier protein + CO2 + H2O + NADP+ + Cis-tetradec-7-enoyl-[acyl-carrier protein] (n-C14:1) | cytosol | - | (k141_152_44 and k141_224_1 and k141_416_12 and k141_579_41) or (k141_152_44 and k141_224_1 and k141_416_12 and k141_437_2 and k141_579_41) | -
B-ketoacyl synthetase (octadecanoate) | Acetyl-CoA + 23 H+ + 8 Malonyl CoA + 16 NADPH -> 8 CO2 + 9 CoA + 7 H2O + 16 NADP+ + Octadecanoate (n-C18:0) | cytosol | 2.3.1.41 | (k141_224_1 and k141_416_12 and k141_437_2 and k141_54_4) or (k141_152_44 and k141_192_3 and k141_224_1 and k141_416_12 and k141_437_2 and k141_54_4) | -
B-ketoacyl synthetase (n-C18:1) | Acetyl-CoA + 22 H+ + 8 Malonyl CoA + 15 NADPH -> 8 CO2 + 9 CoA + 7 H2O + 15 NADP+ + Octadecenoate (n-C18:1) | cytosol | - | (k141_224_1 and k141_416_12 and k141_437_2 and k141_54_4) or (k141_152_44 and k141_192_3 and k141_224_1 and k141_416_12 and k141_437_2 and k141_54_4) | -
B-ketoacyl synthetase (n-C16:1) | Acetyl-CoA + 19 H+ + 7 Malonyl CoA + 13 NADPH -> 7 CO2 + 8 CoA + 6 H2O + Hexadecenoate (n-C16:1) + 13 NADP+ | cytosol | - | (k141_224_1 and k141_416_12 and k141_437_2 and k141_54_4) or (k141_152_44 and k141_192_3 and k141_224_1 and k141_416_12 and k141_437_2 and k141_54_4) | -